Amino sugar and nucleotide sugar metabolism in Renibacterium salmoninarum ATCC 33209
Subsystem of KBase model GCF_000018885.1, a genome-scale metabolic model of Renibacterium salmoninarum ATCC 33209. It holds 11 reactions and 16 genes.
The model file names no subsystems; reactions are grouped by the subsystem or pathway that their identifiers have in BiGG, VMH, KEGG or MetaCyc, so a group may be only a fragment of its pathway.

- H2O + N-Acetyl-D-glucosamine 6-phosphate ⇌ Acetate + D-Glucosamine phosphate in the cytosol. N-Acetyl-D-glucosamine-6-phosphate amidohydrolase (EC 3.5.1.25), encoded by RSAL33209_RS06300 and RSAL33209_RS03885.
- H2O + D-Glucosamine phosphate → NH3 + D-fructose-6-phosphate in the cytosol. D-glucosamine-6-phosphate aminohydrolase (ketol isomerizing) (EC 3.5.99.6), encoded by RSAL33209_RS06350 or RSAL33209_RS05745.
- D-Glucosamine1-phosphate ⇌ D-Glucosamine phosphate in the cytosol. D-Glucosamine 1-phosphate 1,6-phosphomutase (EC 5.4.2.10), encoded by RSAL33209_RS07575.
- NADP + UDP-MurNAc ⇌ NADPH + H+ + UDP-N-acetylglucosamine enolpyruvate in the cytosol. UDP-N-acetylmuramate:NADP+ oxidoreductase (EC 1.1.1.158, 1.3.1.98), encoded by RSAL33209_RS04055.
- UDP-N-acetylglucosamine + Phosphoenolpyruvate ⇌ Phosphate + UDP-N-acetylglucosamine enolpyruvate in the cytosol. Phosphoenolpyruvate:UDP-N-acetyl-D-glucosamine 1-carboxyvinyl-transferase (EC 2.5.1.7), encoded by RSAL33209_RS04335 and RSAL33209_RS07830.
- H2O + Chitobiose → 2 N-Acetyl-D-glucosamine in the cytosol. chitobiose N-acetylglucosaminohydrolase (EC 3.2.1.52), encoded by RSAL33209_RS05885 and RSAL33209_RS00990 and RSAL33209_RS05890 and RSAL33209_RS14960.
- Acetyl-CoA + D-Glucosamine1-phosphate → CoA + H+ + N-Acetyl-D-glucosamine1-phosphate in the cytosol. Acetyl-CoA:D-glucosamine-1-phosphate N-acetyltransferase (EC 2.3.1.157), encoded by RSAL33209_RS13155.
- UTP + N-Acetyl-D-glucosamine1-phosphate ⇌ PPi + UDP-N-acetylglucosamine in the cytosol. UTP:N-acetyl-alpha-D-glucosamine-1-phosphate uridylyltransferase (EC 2.7.7.23), encoded by RSAL33209_RS13155.
- H2O + UDP-N-acetylglucosamine → UDP + N-Acetyl-D-mannosamine in the cytosol. UDP-N-acetyl-D-glucosamine 2-epimerase (EC 3.2.1.183, 5.1.3.14), encoded by RSAL33209_RS07015.
- UDP-N-acetylglucosamine ⇌ UDP-N-acetyl-D-galactosamine in the cytosol. UDP-N-acetyl-D-glucosamine 4-epimerase (EC 5.1.3.2, 5.1.3.7), encoded by RSAL33209_RS06225 and RSAL33209_RS05080.
- UDP-N-acetylglucosamine ⇌ UDP-N-acetyl-D-mannosamine in the cytosol. UDP-N-acetyl-D-glucosamine 2-epimerase (EC 5.1.3.14), encoded by RSAL33209_RS07015.

Genes: RSAL33209_RS07015, RSAL33209_RS06225, RSAL33209_RS05080, RSAL33209_RS06300, RSAL33209_RS03885, RSAL33209_RS06350, RSAL33209_RS05745, RSAL33209_RS04055, RSAL33209_RS04335, RSAL33209_RS07830, RSAL33209_RS05885, RSAL33209_RS00990, RSAL33209_RS05890, RSAL33209_RS14960, RSAL33209_RS13155, RSAL33209_RS07575